Organism: Homo sapiens
Category: Metabolic

Summary:
A triglyceride (TG, triacylglycerol, TAG, or triacylglyceride) is an ester derived from glycerol and three fatty acids. Triglycerides are the main constituents of body fat in humans and other animals, as well as vegetable fat. They are also present in the blood to enable the bidirectional transference of adipose fat and blood glucose from the liver, and are a major component of human skin oils. (Wikipedia) De novo biosynthesis of triglycerides is also known as the phosphatidic acid pathway, and it is mainly associated with the liver and adipose tissue. All membrane-localized enzymes are coloured dark green in the image. First, dihydroxyacetone phosphate (or glycerone phosphate) from glycolysis is used by the cytosolic enzyme glycerol-3-phosphate dehydrogenase [NAD(+)] to synthesize sn-glycerol 3-phosphate. Second, the mitochondrial outer membrane enzyme glycerol-3-phosphate acyltransferase esterifies an acyl-group to the sn-1 position of sn-glycerol 3-phosphate to form 1-acyl-sn-glycerol 3-phosphate (lysophosphatidic acid or LPA). The next three steps are localized to the endoplasmic reticulum membrane. The enzyme 1-acyl-sn-glycerol-3-phosphate acyltransferase converts LPA into phosphatidic acid (1,2-diacyl-sn-glycerol 3-phosphate) by esterifying an acyl-group to the sn-2 position of the glycerol backbone. Next, magnesium-dependent phosphatidate phosphatase catalyzes the conversion of phosphatidic acid into diacylglycerol. Last, the enzyme diacylglycerol O-acyltransferase synthesizes triacylglycerol from diacylglycerol and a fatty acyl-CoA.

Steps:
1. NADH + Dihydroxyacetone phosphate + Hydrogen Ion => NAD + Glycerol 3-phosphate; catalyst: Glycerol-3-phosphate dehydrogenase [NAD(+)], cytoplasmic (GPD1)
2. Heneicosanoyl-CoA + Glycerol 3-phosphate => Coenzyme A + LPA(21:0/0:0); catalyst: Glycerol-3-phosphate acyltransferase 1, mitochondrial (GPAM)
3. Heptadecanoyl-CoA + LPA(21:0/0:0) => Coenzyme A + PA(21:0/17:0); catalyst: 1-acyl-sn-glycerol-3-phosphate acyltransferase alpha (AGPAT1)
4. PA(21:0/17:0) + Water => DG(21:0/17:0/0:0) + Phosphate; catalyst: Phosphatidate phosphatase LPIN1 (LPIN1)
5. DG(21:0/17:0/0:0) + Isotetradecanoyl-CoA => Coenzyme A + TG(21:0/17:0/i-14:0); catalyst: Diacylglycerol O-acyltransferase 1 (DGAT1)

Linked pathways:
Glycolysis via Dihydroxyacetone phosphate

Proteins:
Glycerol-3-phosphate acyltransferase 1, mitochondrial (GPAM, Q9HCL2); Glycerol-3-phosphate dehydrogenase [NAD(+)], cytoplasmic (GPD1, P21695); 1-acyl-sn-glycerol-3-phosphate acyltransferase alpha (AGPAT1, Q99943); Diacylglycerol O-acyltransferase 1 (DGAT1, O75907); Phosphatidate phosphatase LPIN1 (LPIN1, Q14693)

Metabolites:
Coenzyme A; DG(21:0/17:0/0:0); Dihydroxyacetone phosphate; Glycerol 3-phosphate; Heneicosanoyl-CoA; Heptadecanoyl-CoA; Hydrogen Ion; Isotetradecanoyl-CoA; LPA(21:0/0:0); NAD; NADH; PA(21:0/17:0); Phosphate; TG(21:0/17:0/i-14:0); Water

References:
PMID 18238778, PMID 21873652, PMID 16214399, PMID 8944226, PMID 24549054, PMID 7772607, PMID 14702039, PMID 17974005

Pathway: De Novo Triacylglycerol Biosynthesis TG(21:0/17:0/i-14:0) (SMP0035406, PW036308)